Pentose and glucuronate interconversions - Rippkaea orientalis PCC 8802
KEGG pathway cyh00040
Organism: Rippkaea orientalis PCC 8802 (Prokaryotes > Bacteria > Cyanobacteriota > Rippkaea)
Genes are placed on KEGG's reference pathway by orthology. The organism may not use every step.
Class: Metabolism > Carbohydrate metabolism

[Reactions]
* UDP-glucose <=> UDP-glucuronate. UDP-glucose + H2O + 2 NAD+ <=> UDP-glucuronate + 2 NADH + 2 H+ (R00286, EC 1.1.1.22). Catalysed by UDPglucose 6-dehydrogenase: Cyan8802_0920.
* D-Ribulose 5-phosphate <=> D-Xylulose 5-phosphate (R01529, EC 5.1.3.1). Catalysed by ribulose-phosphate 3-epimerase: Cyan8802_1646.
* D-Ribulose <=> D-Ribulose 5-phosphate. ATP + D-Ribulose <=> ADP + D-Ribulose 5-phosphate (R01526, EC 2.7.1.47). Catalysed by D-ribulokinase: Cyan8802_3465.
